SRR9274872.asm1 (Gibbons-Lab/2021_microbiome_course_data): Alternate Carbon Metabolism
Organism: an organism or community that the file does not name
133 reactions and 118 genes.
The model file names no subsystems; reactions are grouped by the subsystem or pathway that their identifiers have in BiGG, VMH, KEGG or MetaCyc, so a group may be only a fragment of its pathway.

reaction | equation | compartment | EC | gene rule | PMID
12PPDt: S-Propane-1,2-diol facilitated transport | (S)-Propane-1,2-diol [extracellular space] <=> (S)-Propane-1,2-diol [cytosol] | several | - | k141_138_27 | -
LCARS: Lacaldehyde reductase (S-propane-1,2-diol forming) | H+ + L-Lactaldehyde + NADH <=> (S)-Propane-1,2-diol + NAD+ | cytosol | 1.1.1.77 | k141_118_5 | -
13PPDH2: 1,3-propanediol dehydrogenase | 3-Hydroxypropanal + H+ + NADPH <=> 1,3-Propanediol + NADP+ | cytosol | - | k141_35_6 | -
2DGLCNRx: 2-dehydro-D-gluconate reductase (NADH) | 2-Dehydro-D-gluconate + H+ + NADH => D-Gluconate + NAD+ | cytosol | - | k141_171_14 | -
5DKGR: 5-keto-D-gluconate 5-reductase | D-Gluconate + NAD+ <=> 5-Dehydro-D-gluconate + H+ + NADH | cytosol | - | k141_19_33 | -
5DGLCNR: 5-dehydro-D-gluconate reductase | 5-Dehydro-D-gluconate + H+ + NADPH => D-Gluconate + NADP+ | cytosol | 1.1.1.69 | k141_19_33 | -
IDOND: L-idonate 5-dehydrogenase | 5-Dehydro-D-gluconate + H+ + NADH <=> L-Idonate + NAD+ | cytosol | 1.1.1.264, 1.1.1.366 | - | -
2DGLCNRy: 2-dehydro-D-gluconate reductase (NADPH) | 2-Dehydro-D-gluconate + H+ + NADPH => D-Gluconate + NADP+ | cytosol | 1.1.1.215 | k141_171_14 | -
ACM6PH: N-acetylmuramate 6-phosphate hydrolase | N-acetylmuramate 6-phosphate + H2O => N-Acetyl-D-glucosamine 6-phosphate + D-Lactate | cytosol | 4.2.1.126 | k141_28_28 | -
AGDC: N-acetylglucosamine-6-phosphate deacetylase | N-Acetyl-D-glucosamine 6-phosphate + H2O => Acetate + D-Glucosamine 6-phosphate | cytosol | 3.5.1.25 | k141_22_37 or k141_49_4 or k141_49_5 | -
G6PDA: Glucosamine-6-phosphate deaminase | D-Glucosamine 6-phosphate + H2O => D-Fructose 6-phosphate + Ammonium | cytosol | 3.5.99.6 | k141_117_16 | -
F6PP: D-fructose 6-phosphate phosphatase | D-Fructose 6-phosphate + H2O => D-Fructose + Phosphate | cytosol | - | k141_138_11 or k141_43_58 | -
HEX7: Hexokinase (D-fructose:ATP) | ATP + D-Fructose => ADP + D-Fructose 6-phosphate + H+ | cytosol | 2.7.1.1, 2.7.1.4 | k141_126_14 or k141_147_49 or k141_43_37 or k141_61_2 or k141_67_22 | -
MAN6PI: Mannose-6-phosphate isomerase | D-Mannose 6-phosphate <=> D-Fructose 6-phosphate | cytosol | 5.3.1.8 | k141_111_76 or k141_137_20 or k141_157_13 or k141_15_145 | -
XYLI2: Xylose isomerase | D-Glucose <=> D-Fructose | cytosol | 5.3.1.5 | k141_37_131 | -
AMANAPEr: N-acetylmannosamine 6-phosphate epimerase | N-Acetyl-D-mannosamine 6-phosphate <=> N-Acetyl-D-glucosamine 6-phosphate | cytosol | 5.1.3.9 | - | -
ACNML: N-Acetylneuraminate lyase | N-Acetylneuraminate => N-Acetyl-D-mannosamine + Pyruvate | cytosol | 4.1.3.3 | k141_99_143 | -
AMANK: N-acetyl-D-mannosamine kinase | N-Acetyl-D-mannosamine + ATP => N-Acetyl-D-mannosamine 6-phosphate + ADP + H+ | cytosol | 2.7.1.60 | k141_172_26 or k141_61_2 | -
DDPGALA: 2-dehydro-3-deoxy-6-phosphogalactonate aldolase | 2-Dehydro-3-deoxy-D-galactonate 6-phosphate <=> Glyceraldehyde 3-phosphate + Pyruvate | cytosol | 4.1.2.21, 4.1.2.55 | - | -
TGBPA: Tagatose-bisphosphate aldolase | D-Tagatose 1,6-biphosphate <=> Dihydroxyacetone phosphate + Glyceraldehyde 3-phosphate | cytosol | 4.1.2.40 | k141_142_35 | -
ALKP: Alkaline phosphatase | Dihydroxyacetone phosphate + H2O => Dihydroxyacetone + Phosphate | cytosol | 3.1.3.1, 3.1.3.2 | k141_113_64 or k141_114_9 or k141_24_20 | -
DHAPT: Dihydroxyacetone phosphotransferase | Dihydroxyacetone + Phosphoenolpyruvate => Dihydroxyacetone phosphate + Pyruvate | cytosol | 2.7.1.121 | k141_162_120 | -
FCLPA: L-fuculose 1-phosphate aldolase | L-Fuculose 1-phosphate <=> Dihydroxyacetone phosphate + L-Lactaldehyde | cytosol | 4.1.2.17 | k141_111_66 | -
G3PD2: Glycerol-3-phosphate dehydrogenase (NADP) | Glycerol 3-phosphate + NADP+ <=> Dihydroxyacetone phosphate + H+ + NADPH | cytosol | 1.1.1.94 | k141_109_139 | -
RMPA: Rhamnulose-1-phosphate aldolase | L-Rhamnulose 1-phosphate <=> Dihydroxyacetone phosphate + L-Lactaldehyde | cytosol | 4.1.2.19 | k141_118_1 or k141_118_4 | -
MCITL2: Methylisocitrate lyase | Methylisocitrate <=> Pyruvate + Succinate | cytosol | 4.1.3.30 | - | -
OCOAT2r: 3-oxoacid CoA-transferase (Succinyl-CoA: 3-methylbutanoate) | 3-Methylbutanoic acid + Succinyl-CoA <=> Isovaleryl-CoA + Succinate | cytosol | - | k141_19_72 | -
MBCOAi: 3-Methylbutanoyl-CoA:(acceptor) 2,3-oxidoreductase | FAD + Isovaleryl-CoA <=> 3-Methylbut-2-enoyl-CoA + FADH2 | cytosol | 1.3.8.4, 1.3.8.7, 1.3.99.10 | - | -
PPCSCT: Propanoyl-CoA: succinate CoA-transferase | Propanoyl-CoA + Succinate => Propionate (n-C3:0) + Succinyl-CoA | cytosol | 2.8.3.1 | k141_19_72 | -
ACCOAL: Acetate-CoA ligase (ADP-forming) | ATP + CoA + Propionate (n-C3:0) => ADP + Phosphate + Propanoyl-CoA | cytosol | 6.2.1.13 | k141_113_16 | -
MCITS: 2-methylcitrate synthase | H2O + Oxaloacetate + Propanoyl-CoA => 2-Methylcitrate + CoA + H+ | cytosol | 2.3.3.5 | k141_109_51 | -
MCITD: 2-methylcitrate dehydratase | 2-Methylcitrate => Cis-2-Methylaconitate + H2O | cytosol | 4.2.1.79 | - | -
MICITDr: 2-methylisocitrate dehydratase | Cis-2-Methylaconitate + H2O <=> Methylisocitrate | cytosol | 4.2.1.99 | k141_109_53 | -
PTA2: Phosphate acetyltransferase | Phosphate + Propanoyl-CoA => CoA + Propanoyl phosphate | cytosol | 2.3.1.222, 2.3.1.8 | k141_36_17 or k141_83_2 | -
PPAKr: Propionate kinase | ADP + Propanoyl phosphate <=> ATP + Propionate (n-C3:0) | cytosol | 2.7.2.15 | k141_83_1 | -
MMM: Methylmalonyl-CoA mutase | Succinyl-CoA => (S)-Methylmalonyl-CoA | cytosol | - | k141_109_83 | -
MMCD: Methylmalonyl-CoA decarboxylase | H+ + (S)-Methylmalonyl-CoA => CO2 + Propanoyl-CoA | cytosol | 4.1.1.41, 4.1.1.9 | k141_142_39 | -
MME: Methylmalonyl-CoA epimerase | (R)-Methylmalonyl-CoA <=> (S)-Methylmalonyl-CoA | cytosol | 5.1.99.1 | k141_142_40 | -
MMM2: Methylmalonyl-CoA mutase | Succinyl-CoA => (R)-Methylmalonyl-CoA | cytosol | 5.4.99.2 | k141_109_83 or (k141_109_83 and k141_109_84) | -
ADNUC: Adenosine hydrolase | Adenosine + H2O => Adenine + D-Ribose | cytosol | 3.2.2.1, 3.2.2.7, 3.2.2.8 | k141_23_62 | -
RBK: Ribokinase | ATP + D-Ribose => ADP + H+ + Alpha-D-Ribose 5-phosphate | cytosol | 2.7.1.15 | k141_67_22 | -
PPM: Phosphopentomutase | Alpha-D-Ribose 1-phosphate <=> Alpha-D-Ribose 5-phosphate | cytosol | 5.4.2.2, 5.4.2.7 | k141_58_106 or k141_69_38 | -
R5PP: Ribose 5-phosphate phosphatase | H2O + Alpha-D-Ribose 5-phosphate => Phosphate + D-Ribose | cytosol | - | k141_138_11 or k141_43_58 | -
ALCD19: Alcohol dehydrogenase (glycerol) | D-Glyceraldehyde + H+ + NADH <=> Glycerol + NAD+ | cytosol | 1.1.1.21, 1.1.1.72 | k141_112_5 or k141_118_5 or k141_22_19 or k141_99_192 | -
ALCD4: Alcohol dehydrogenase (butanol) | Butanol + NAD+ <=> Butanal + H+ + NADH | cytosol | 1.1.1.- | k141_118_5 | -
ALDD4: Aldehyde dehydrogenase (butanal, NAD) | Butanal + H2O + NAD+ => Butyrate (n-C4:0) + 2 H+ + NADH | cytosol | - | - | -
ALDD3y: Aldehyde dehydrogenase (propanal, NADP) | H2O + NADP+ + Propanal => 2 H+ + NADPH + Propionate (n-C3:0) | cytosol | - | k141_35_6 | -
ALTRH: Altronate hydrolase | D-Altronate => 2-Dehydro-3-deoxy-D-gluconate + H2O | cytosol | 4.2.1.7 | k141_120_39 | -
DDGLK: 2-dehydro-3-deoxygluconokinase | 2-Dehydro-3-deoxy-D-gluconate + ATP => 2-Dehydro-3-deoxy-D-gluconate 6-phosphate + ADP + H+ | cytosol | 2.7.1.178, 2.7.1.45 | k141_120_41 | -
ARABDI: L-fucose isomerase | D Arabinose <=> D-Ribulose | cytosol | 5.3.1.3 | k141_120_25 | -
ARAI: L-arabinose isomerase | L-Arabinose <=> L-Ribulose | cytosol | 5.3.1.4, 5.3.1.5 | k141_111_65 | -
RBK_L1: L-ribulokinase (L-ribulose) | ATP + L-Ribulose => ADP + H+ + L-Ribulose 5-phosphate | cytosol | 2.7.1.16 | k141_111_64 or k141_37_130 | -
RBP4E: L-ribulose-phosphate 4-epimerase | L-Ribulose 5-phosphate <=> D-Xylulose 5-phosphate | cytosol | 5.1.3.4 | k141_111_66 or k141_58_100 | -
CDGUNPD: 3,5-cyclic-nucleotide phosphodiesterase | Cyclic diguanosine monophosphate + H2O => 5-Phosphoguanylyl(3->5)guanosine + H+ | cytosol | - | k141_118_7 or k141_157_11 or k141_18_17 or k141_64_9 or k141_99_18 | -
DHEDAA: 2,4-dihydroxyhept-2-ene-1,7-dioic acid aldolase | 2,4-Dihydroxyhept-2-enedioate => Pyruvate + Succinic semialdehyde | cytosol | 4.1.2.52 | - | -
DKGLCNR1: 2,5-diketo-D-gluconate reductase | 2,5-diketo-D-gluconate + H+ + NADPH => 2-Dehydro-L-gulonate + NADP+ | cytosol | - | k141_163_34 | -
2DGULRGx: 2-Dehydro-L-gulonate reductase to gluconate (NADH) | 2-Dehydro-L-gulonate + H+ + NADH => D-Gluconate + NAD+ | cytosol | - | k141_171_14 | -
2DGULRGy: 2-Dehydro-L-gulonate reductase to gluconate (NADPH) | 2-Dehydro-L-gulonate + H+ + NADPH => D-Gluconate + NADP+ | cytosol | - | k141_171_14 | -
2DGULRx: 2-dehydro-L-gulonate reductase (NADH) | 2-Dehydro-L-gulonate + H+ + NADH => L-Idonate + NAD+ | cytosol | - | k141_171_14 | -
2DGULRy: 2-dehydro-L-gulonate reductase (NADPH) | 2-Dehydro-L-gulonate + H+ + NADPH => L-Idonate + NADP+ | cytosol | - | k141_171_14 | -
DKGLCNR2x: 2,5-diketo-D-gluconate reductase (NADH) | 2,5-diketo-D-gluconate + H+ + NADH => 5-Dehydro-D-gluconate + NAD+ | cytosol | - | k141_171_14 | -
DKGLCNR2y: 2,5-diketo-D-gluconate reductase (NADPH) | 2,5-diketo-D-gluconate + H+ + NADPH => 5-Dehydro-D-gluconate + NADP+ | cytosol | 1.1.1.215 | k141_171_14 | -
DRBK: Deoxyribokinase | ATP + Deoxyribose => 2-Deoxy-D-ribose 5-phosphate + ADP + H+ | cytosol | 2.7.1.15 | k141_67_22 | -
DRPA: Deoxyribose-phosphate aldolase | 2-Deoxy-D-ribose 5-phosphate => Acetaldehyde + Glyceraldehyde 3-phosphate | cytosol | 4.1.2.4 | k141_19_8 | -
ALDD2y: Aldehyde dehydrogenase (acetaldehyde, NADP) | Acetaldehyde + H2O + NADP+ => Acetate + 2 H+ + NADPH | cytosol | 1.2.1.-, 1.2.1.4, 1.2.1.5 | k141_111_119 or k141_35_6 or k141_99_104 | -
DTARTD: D(-)-tartrate dehydratase | D-tartrate => H2O + Oxaloacetate | cytosol | 4.2.1.81 | k141_108_1 | -
DXYLTD: D-xylonate dehydratase | D-Xylonate <=> 2-dehydro-3-deoxy-D-arabinonate + H2O | cytosol | - | k141_109_61 | -
F1PP: D-fructose 1-phosphate phosphatase | D-Fructose 1-phosphate + H2O => D-Fructose + Phosphate | cytosol | - | k141_138_11 or k141_43_58 | -
FCI: L-fucose isomerase | L-Fucose <=> L-fuculose | cytosol | 5.3.1.3 | k141_120_25 | -
FCLK: L-fuculokinase | ATP + L-fuculose => ADP + L-Fuculose 1-phosphate + H+ | cytosol | 2.7.1.51 | - | -
FFSD: Beta-fructofuranosidase | H2O + Sucrose 6-phosphate => D-Fructose + D-Glucose 6-phosphate | cytosol | 3.2.1.26 | k141_147_47 | -
PGMT: Phosphoglucomutase | D-Glucose 1-phosphate <=> D-Glucose 6-phosphate | cytosol | 5.4.2.2, 5.4.2.5, 5.4.2.8 | k141_109_143 or k141_149_26 or k141_58_106 or k141_69_38 or k141_78_36 | -
TRE6PS: Alpha,alpha-trehalose-phosphate synthase (UDP-forming) | D-Glucose 6-phosphate + UDPglucose => H+ + Alpha,alpha'-Trehalose 6-phosphate + UDP | cytosol | 2.4.1.15 | k141_64_2 | -
TRE6PH: Trehalose-6-phosphate hydrolase | H2O + Alpha,alpha'-Trehalose 6-phosphate => D-Glucose 6-phosphate + D-Glucose | cytosol | 3.2.1.122, 3.2.1.93 | k141_113_66 or k141_142_64 | -
TRE6PP: Trehalose-phosphatase | H2O + Alpha,alpha'-Trehalose 6-phosphate => Phosphate + Trehalose | cytosol | 3.1.3.12 | k141_64_2 or k141_83_1 | -
MTI: Maltose trehalose isomerase | Trehalose <=> Maltose | cytosol | 5.4.99.16 | k141_113_66 or k141_142_64 | -
AMALT1: Amylomaltase (maltotriose) | Maltose + Maltotriose => D-Glucose + Maltotetraose | cytosol | 2.4.1.25 | k141_109_168 | -
AMALT2: Amylomaltase (maltotetraose) | Maltose + Maltotetraose => D-Glucose + Maltopentaose | cytosol | 2.4.1.25 | k141_109_168 | -
AMALT3: Amylomaltase (maltopentaose) | Maltose + Maltopentaose => D-Glucose + Maltohexaose | cytosol | 2.4.1.25 | k141_109_168 | -
AMALT4: Amylomaltase (maltohexaose) | Maltose + Maltohexaose => D-Glucose + Maltoheptaose | cytosol | 2.4.1.25 | k141_109_168 | -
MLTG5: Maltodextrin glucosidase (maltoheptaose) | H2O + Maltoheptaose => D-Glucose + Maltohexaose | cytosol | 3.2.1.20 | k141_113_72 or k141_114_130 | -
MLTG4: Maltodextrin glucosidase (maltohexaose) | H2O + Maltohexaose => D-Glucose + Maltopentaose | cytosol | 3.2.1.20 | k141_113_72 or k141_114_130 | -
MLTG3: Maltodextrin glucosidase (maltopentaose) | H2O + Maltopentaose => D-Glucose + Maltotetraose | cytosol | 3.2.1.20, 3.2.1.74 | k141_113_72 or k141_114_130 | -
MLTG2: Maltodextrin glucosidase (maltotetraose) | H2O + Maltotetraose => D-Glucose + Maltotriose | cytosol | - | k141_113_66 or k141_113_72 or k141_114_130 | -
MLTG1: Maltodextrin glucosidase (maltotriose) | H2O + Maltotriose => D-Glucose + Maltose | cytosol | 3.2.1.20 | k141_113_66 or k141_113_72 or k141_114_130 or k141_117_54 | -
MLTP1: Maltodextrin phosphorylase (maltopentaose) | Maltopentaose + Phosphate <=> D-Glucose 1-phosphate + Maltotetraose | cytosol | 2.4.1.1 | k141_120_9 | -
MLTP2: Maltodextrin phosphorylase (maltohexaose) | Maltohexaose + Phosphate <=> D-Glucose 1-phosphate + Maltopentaose | cytosol | 2.4.1.1 | k141_120_9 | -
MLTP3: Maltodextrin phosphorylase (maltoheptaose) | Maltoheptaose + Phosphate <=> D-Glucose 1-phosphate + Maltohexaose | cytosol | 2.4.1.1 | k141_120_9 | -
UGLT: UDPglucose--hexose-1-phosphate uridylyltransferase | Alpha-D-Galactose 1-phosphate + UDPglucose <=> D-Glucose 1-phosphate + UDPgalactose | cytosol | 2.7.7.12 | - | -
UDPG4E: UDPglucose 4-epimerase | UDPglucose <=> UDPgalactose | cytosol | 5.1.3.2 | k141_15_158 or k141_162_54 or k141_162_77 or k141_162_94 or k141_18_16 | -
G2PPpp: Glycerol 2-phosphate phosphatase (periplasmic) | Glycerol 2-phosphate + H2O => Glycerol + Phosphate | periplasm | 3.1.3.19 | k141_114_9 | -
G3PT: Glycerol-3-phosphatase | Glycerol 3-phosphate + H2O => Glycerol + Phosphate | cytosol | 3.1.3.2, 3.1.3.21 | k141_138_11 | -
GALCTD: Galactarate dehydratase | D-Galactarate => 5-Dehydro-4-deoxy-D-glucarate + H2O | cytosol | 4.2.1.42 | k141_120_39 or k141_138_15 | -
GLCRAL: 5-dehydro-4-deoxyglucarate aldolase | 5-Dehydro-4-deoxy-D-glucarate => 2-Hydroxy-3-oxopropanoate + Pyruvate | cytosol | 4.1.2.20 | - | -
HPYRI: Hydroxypyruvate isomerase | Hydroxypyruvate <=> 2-Hydroxy-3-oxopropanoate | cytosol | 5.3.1.22 | - | -
GALCTND: Galactonate dehydratase | D-Galactonate => 2-Dehydro-3-deoxy-D-galactonate + H2O | cytosol | 4.2.1.140, 4.2.1.6 | - | -
DDGALK: 2-dehydro-3-deoxygalactonokinase | 2-Dehydro-3-deoxy-D-galactonate + ATP => 2-Dehydro-3-deoxy-D-galactonate 6-phosphate + ADP + H+ | cytosol | 2.7.1.178, 2.7.1.58 | - | -
GALM2pp: Aldose-1-epimerase | Beta D-Galactose => D-Galactose | periplasm | 5.1.3.3 | k141_68_4 | -
GALS3: A-galactosidase (melibiose) | H2O + Melibiose => D-Galactose + D-Glucose | cytosol | 3.2.1.22 | k141_114_130 or k141_17_29 or k141_78_31 | -
GALKr: Galactokinase | ATP + D-Galactose <=> ADP + Alpha-D-Galactose 1-phosphate + H+ | cytosol | 2.7.1.6 | k141_111_73 | -
GLTPD: Galactitol-1-phosphate dehydrogenase | Galactitol 1-phosphate + NAD+ <=> H+ + NADH + D-Tagatose 6-phosphate | cytosol | 1.1.1.251 | k141_22_19 | -
PFK_2: Phosphofructokinase | ATP + D-Tagatose 6-phosphate => ADP + H+ + D-Tagatose 1,6-biphosphate | cytosol | 2.7.1.11, 2.7.1.144, 2.7.1.56 | k141_109_44 or k141_43_64 or k141_64_90 | -
GUI2: Glucuronate isomerase (D-galacturonate) | D-Galacturonate <=> D-Tagaturonate | cytosol | 5.3.1.12 | k141_37_157 | -
TAGURr: Tagaturonate reductase | D-Altronate + NAD+ <=> H+ + NADH + D-Tagaturonate | cytosol | 1.1.1.58 | k141_37_159 | -
HPYRRx: Hydroxypyruvate reductase (NADH) | H+ + Hydroxypyruvate + NADH => (R)-Glycerate + NAD+ | cytosol | 1.1.1.26, 1.1.1.29, 1.1.1.81 | k141_171_14 or k141_43_69 or k141_58_37 or k141_69_10 | -
HPYRRy: Hydroxypyruvate reductase (NADPH) | H+ + Hydroxypyruvate + NADPH => (R)-Glycerate + NADP+ | cytosol | 1.1.1.79, 1.1.1.81 | k141_171_14 or k141_43_69 | -
LACZ: B-galactosidase | H2O + Lactose => D-Galactose + D-Glucose | cytosol | 3.2.1.108, 3.2.1.23 | k141_126_11 or k141_163_49 or k141_17_23 or k141_95_45 | -
LACZpp: B-galactosidase | H2O + Lactose => D-Galactose + D-Glucose | periplasm | 3.2.1.108, 3.2.1.23 | k141_22_61 or k141_47_1 | -
LYXI: Lyxose isomerase | L-Lyxose => L-Xylulose | cytosol | 5.3.1.- | k141_118_2 | -
XYLK2: L-xylulokinase | ATP + L-Xylulose => ADP + H+ + L-Xylulose 5-phosphate | cytosol | 2.7.1.53 | - | -
X5PL3E: L-xylulose 5-phosphate 3-epimerase | L-Xylulose 5-phosphate => L-Ribulose 5-phosphate | cytosol | 5.-.-.-, 5.1.3.22 | - | -
MALDDH: Malate decarboxylating oxidoreductase (decarboxylating) | D-Malate + NAD+ => CO2 + NADH + Pyruvate | cytosol | 1.1.1.83 | k141_45_6 | -
MANAO: Mannonate oxidoreductase | D-Mannonate + NAD+ <=> D-Fructuronate + H+ + NADH | cytosol | 1.1.1.57 | k141_23_22 | -
GUI1: Glucuronate isomerase (D-glucuronate) | D-Glucuronate <=> D-Fructuronate | cytosol | 5.3.1.12 | k141_37_157 | -
METGLCUR: 1-O-Methyl-Beta-D-glucuronidase | H2O + 1-O-methyl-Beta-D-glucuronate => D-Glucuronate + Methanol | cytosol | - | k141_88_93 | -
ALCD1: Alcohol dehydrogenase (methanol) | Methanol + NAD+ <=> Formaldehyde + H+ + NADH | cytosol | 1.1.1.244 | k141_118_5 | -
MNNH: D-mannonate hydrolyase | D-Mannonate => 2-Dehydro-3-deoxy-D-gluconate + H2O | cytosol | 4.2.1.8 | k141_163_30 or k141_99_103 | -
OBTFL: 2-Oxobutanoate formate lyase | 2-Oxobutanoate + CoA => Formate + Propanoyl-CoA | cytosol | 2.3.1.54 | k141_138_56 or k141_18_20 or (k141_138_55 and k141_138_56) | -
PGLYCP: Phosphoglycolate phosphatase | 2-Phosphoglycolate + H2O => Glycolate + Phosphate | cytosol | 3.1.3.18 | k141_149_26 or k141_49_24 or k141_95_77 | -
PMANM: Phosphomannomutase | D-Mannose 1-phosphate <=> D-Mannose 6-phosphate | cytosol | 5.4.2.8 | k141_58_106 or k141_69_38 | -
MN6PP: Mannose 6-phosphate phosphatase | H2O + D-Mannose 6-phosphate => D-Mannose + Phosphate | cytosol | - | k141_138_11 or k141_43_58 | -
HEX4: Hexokinase (D-mannose:ATP) | ATP + D-Mannose => ADP + H+ + D-Mannose 6-phosphate | cytosol | 2.7.1.1, 2.7.1.7 | k141_126_14 or k141_61_2 | -
PPDOy: Propane-1,2-diol:NADP+ 1-oxidoreductase | H+ + D-Lactaldehyde + NADPH => (R)-Propane-1,2-diol + NADP+ | cytosol | 1.1.1 | k141_163_34 | -
R5PPpp: Ribose 5-phosphate phosphatase | H2O + Alpha-D-Ribose 5-phosphate => Phosphate + D-Ribose | periplasm | - | k141_114_9 | -
RMI: L-rhamnose isomerase | L-Rhamnose <=> L-Rhamnulose | cytosol | 5.3.1.14 | k141_118_2 | -
RMK: Rhamnulokinase | ATP + L-Rhamnulose => ADP + H+ + L-Rhamnulose 1-phosphate | cytosol | 2.7.1.5 | k141_118_1 | -
SUCR: Sucrose hydrolyzing enzyme | H2O + Sucrose => D-Fructose + D-Glucose | cytosol | 2.4.1.10, 2.4.1.4, 2.4.1.9, 3.2.1.10, 3.2.1.20, 3.2.1.26, 3.2.1.48 | k141_113_72 or k141_147_47 | -
UDPGPpp: UDPglucose pyrophosphohydrolase | H2O + UDPglucose => D-Glucose 1-phosphate + 2 H+ + UMP | periplasm | 3.6.1.45, 3.6.1.8, 3.6.1.9 | k141_172_22 | -
VCOAD: Acyl-CoA dehydrogenase (pentanoyl-CoA) | FAD + Pentanoyl-CoA <=> FADH2 + Pent-2-enoyl-CoA | cytosol | - | k141_147_23 | -
XYLI1: Xylose isomerase | D-Xylose <=> D-Xylulose | cytosol | 5.3.1.5 | k141_37_131 | -
XYLK: Xylulokinase | ATP + D-Xylulose => ADP + H+ + D-Xylulose 5-phosphate | cytosol | 2.7.1.17 | k141_111_64 or k141_37_130 | -
PACCOAL: Phenylacetate-CoA ligase | ATP + CoA + Phenylacetic acid => AMP + Phenylacetyl-CoA + Diphosphate | cytosol | 6.2.1.30 | k141_162_31 | -
PACOAT: Phenylacetyl-CoA thioesterase | H2O + Phenylacetyl-CoA => CoA + H+ + Phenylacetic acid | cytosol | - | - | -

Genes: k141_138_27, k141_35_6, k141_171_14, k141_19_33, k141_113_16, k141_28_28, k141_99_143, k141_23_62, k141_22_37, k141_49_4, k141_49_5, k141_118_5, k141_112_5, k141_22_19, k141_99_192, k141_111_119, k141_99_104, k141_113_64, k141_114_9, k141_24_20, k141_120_39, k141_109_168, k141_172_26, k141_61_2, k141_120_25, k141_111_65, k141_118_7, k141_157_11, k141_18_17, k141_64_9, k141_99_18, k141_120_41, k141_162_120, k141_163_34, k141_67_22, k141_19_8, k141_108_1, k141_109_61, k141_138_11, k141_43_58, k141_111_66, k141_147_47, k141_109_139, k141_117_16, k141_138_15, k141_111_73, k141_68_4, k141_114_130, k141_17_29, k141_78_31, k141_37_157, k141_126_14, k141_147_49, k141_43_37, k141_43_69, k141_58_37, k141_69_10, k141_126_11, k141_163_49, k141_17_23, k141_95_45, k141_22_61, k141_47_1, k141_118_2, k141_45_6, k141_111_76, k141_137_20, k141_157_13, k141_15_145, k141_23_22, k141_109_51, k141_88_93, k141_109_53, k141_113_66, k141_113_72, k141_117_54, k141_120_9, k141_142_39, k141_142_40, k141_109_83, k141_109_84, k141_163_30, k141_99_103, k141_142_64, k141_138_56, k141_18_20, k141_138_55, k141_19_72, k141_162_31, k141_109_44, k141_43_64, k141_64_90, k141_149_26, k141_49_24, k141_95_77, k141_109_143, k141_58_106, k141_69_38, k141_78_36, k141_83_1, k141_36_17, k141_83_2, k141_111_64, k141_37_130, k141_58_100, k141_118_1, k141_118_4, k141_37_159, k141_142_35, k141_64_2, k141_15_158, k141_162_54, k141_162_77, k141_162_94, k141_18_16, k141_172_22, k141_147_23, k141_37_131